One subsystem of Lactobacillus reuteri mlc3 (Tjmoutinho/Lactobacillus), a genome-scale metabolic model of Limosilactobacillus reuteri subsp. pararodentium: 18 reactions and 5 genes.
The model file names no subsystems; reactions are grouped by the subsystem or pathway that their identifiers have in BiGG, VMH, KEGG or MetaCyc, so a group may be only a fragment of its pathway.

1. Dodecanoyl-[acyl-carrier protein]:malonyl-CoA C-acyltransferase(decarboxylating, oxoacyl- and enoyl-reducing), EC 1.3.1.9, 2.3.1.86
   NADH + 2 H+ + (2E)-Dodecenoyl-[acp] -> NAD + Dodecanoyl-ACP  (cytosol)
   Genes: 863369_._3_._peg_._189

2. dodecanoyl-[acyl-carrier-protein]:malonyl-[acyl-carrier-protein] C-acyltransferase (decarboxylating), EC 2.3.1.179, 2.3.1.180, 2.3.1.41
   Dodecanoyl-ACP + Malonyl-acyl-carrierprotein- -> CO2 + 3-oxotetradecanoyl-acp + ACP  (cytosol)
   Genes: (863369_._3_._peg_._178 or 863369_._3_._peg_._179) and 863369_._3_._peg_._183

3. [Acyl-carrier-protein] acetyltransferase
   CoA + H+ + hexadecanoyl-acp <-> Palmitoyl-CoA + ACP  (cytosol)
   Genes: 863369_._3_._peg_._181

4. Malonyl-CoA:[acyl-carrier-protein] S-malonyltransferase, EC 2.3.1.39, 2.3.1.85, 2.3.1.86
   H+ + Malonyl-CoA + ACP <-> CoA + Malonyl-acyl-carrierprotein-  (cytosol)
   Genes: 863369_._3_._peg_._181

5. butyryl-[acyl-carrier protein]:malonyl-[acyl-carrier-protein] C-acyltransferase (decarboxylating), EC 2.3.1.179, 2.3.1.180, 2.3.1.41
   Butyryl-ACP + Malonyl-acyl-carrierprotein- -> CO2 + 3-Oxohexanoyl-[acp] + ACP  (cytosol)
   Genes: (863369_._3_._peg_._178 or 863369_._3_._peg_._179) and 863369_._3_._peg_._183

6. acetyl-CoA:[acyl-carrier-protein] S-acetyltransferase, EC 2.3.1.179, 2.3.1.180, 2.3.1.38
   Acetyl-CoA + ACP <-> CoA + Acetyl-ACP  (cytosol)
   Genes: (863369_._3_._peg_._178 or 863369_._3_._peg_._179) and 863369_._3_._peg_._183

7. Acyl-[acyl-carrier-protein]:malonyl-[acyl-carrier-protein] C-acyltransferase (decarboxylating), EC 2.3.1.179, 2.3.1.180, 2.3.1.41
   Malonyl-acyl-carrierprotein- + Acetyl-ACP -> CO2 + Acetoacetyl-ACP + ACP  (cytosol)
   Genes: (863369_._3_._peg_._178 or 863369_._3_._peg_._179) and 863369_._3_._peg_._183

8. hexanoyl-[acyl-carrier protein]:malonyl-[acyl-carrier-protein] C-acyltransferase (decarboxylating), EC 2.3.1.179, 2.3.1.180, 2.3.1.41
   H+ + Hexanoyl-ACP + Malonyl-acyl-carrierprotein- -> CO2 + 3-oxooctanoyl-acp + ACP  (cytosol)
   Genes: (863369_._3_._peg_._178 or 863369_._3_._peg_._179) and 863369_._3_._peg_._183

9. Decanoyl-[acyl-carrier protein]:malonyl-[acyl-carrier-protein] C-acyltransferase (decarboxylating), EC 2.3.1.179, 2.3.1.180, 2.3.1.41
   Decanoyl-ACP + Malonyl-acyl-carrierprotein- -> CO2 + 3-oxododecanoyl-acp + ACP  (cytosol)
   Genes: (863369_._3_._peg_._178 or 863369_._3_._peg_._179) and 863369_._3_._peg_._183

10. Tetradecanoyl-[acyl-carrier protein]:malonyl-[acyl-carrier-protein] C-acyltransferase (decarboxylating), EC 2.3.1.179, 2.3.1.180, 2.3.1.41
   Myristoyl-ACP + Malonyl-acyl-carrierprotein- -> CO2 + 3-oxohexadecanoyl-acp + ACP  (cytosol)
   Genes: (863369_._3_._peg_._178 or 863369_._3_._peg_._179) and 863369_._3_._peg_._183

11. Octanoyl-[acyl-carrier protein]:malonyl-[acyl-carrier-protein] C-acyltransferase (decarboxylating), EC 2.3.1.179, 2.3.1.180, 2.3.1.41
   Octanoyl-ACP + Malonyl-acyl-carrierprotein- -> CO2 + 3-oxodecanoyl-acp + ACP  (cytosol)
   Genes: (863369_._3_._peg_._178 or 863369_._3_._peg_._179) and 863369_._3_._peg_._183

12. Decanoyl-[acyl-carrier protein]:malonyl-CoA C-acyltransferase(decarboxylating, oxoacyl- and enoyl-reducing), EC 1.3.1.9, 2.3.1.86
   NADH + 2 H+ + (2E)-Decenoyl-[acp] -> NAD + Decanoyl-ACP  (cytosol)
   Genes: 863369_._3_._peg_._189

13. Butyryl-[acyl-carrier protein]:malonyl-CoA C-acyltransferase(decarboxylating, oxoacyl- and enoyl-reducing), EC 1.3.1.9, 2.3.1.86
   NADH + 2 H+ + But-2-enoyl-[acyl-carrier protein] -> NAD + Butyryl-ACP  (cytosol)
   Genes: 863369_._3_._peg_._189

14. rxn07579, EC 1.3.1.-, 1.3.1.9
   NADH + H+ + (2E)-Octadecenoyl-[acp] <-> NAD + Stearoyl-[acyl-carrier protein]  (cytosol)
   Genes: 863369_._3_._peg_._189

15. Octanoyl-[acyl-carrier protein]:malonyl-CoA C-acyltransferase(decarboxylating, oxoacyl- and enoyl-reducing), EC 1.3.1.9, 2.3.1.86
   NADH + H+ + (2E)-Octenoyl-[acp] -> NAD + Octanoyl-ACP  (cytosol)
   Genes: 863369_._3_._peg_._189

16. Hexadecanoyl-[acyl-carrier protein]:malonyl-CoA C-acyltransferase(decarboxylating, oxoacyl- and enoyl-reducing), EC 1.3.1.9, 2.3.1.86
   NADH + H+ + (2E)-Hexadecenoyl-[acp] -> NAD + hexadecanoyl-acp  (cytosol)
   Genes: 863369_._3_._peg_._189

17. Tetradecanoyl-[acyl-carrier protein]:malonyl-CoA C-acyltransferase(decarboxylating, oxoacyl- and enoyl-reducing), EC 1.3.1.9, 2.3.1.86
   NADH + 2 H+ + (2E)-Tetradecenoyl-[acp] -> NAD + Myristoyl-ACP  (cytosol)
   Genes: 863369_._3_._peg_._189

18. Hexanoyl-[acyl-carrier protein]:malonyl-CoA C-acyltransferase(decarboxylating, oxoacyl- and enoyl-reducing), EC 1.3.1.9, 2.3.1.86
   NADH + H+ + (2E)-Hexenoyl-[acp] -> NAD + Hexanoyl-ACP  (cytosol)
   Genes: 863369_._3_._peg_._189

Genes: 863369_._3_._peg_._178, 863369_._3_._peg_._179, 863369_._3_._peg_._183, 863369_._3_._peg_._189, 863369_._3_._peg_._181

Subsystem: Fatty acid biosynthesis